Glycerophospholipid metabolism in Escherichia coli KTE225 (part 1 of 2)
Subsystem of AGORA2 Escherichia coli KTE225, a genome-scale metabolic model of Escherichia coli KTE225, version 2.01. It holds 205 reactions and 73 genes.

reaction | equation | compartment | EC | gene rule | PMID
2-Acyl-1-(1-alkenyl)-sn-glycero-3-phosphate hydrolase | 2-Acyl-1-(1-Alkenyl)-Sn-Glycero-3-Phosphate + H2O <-> 1-Alkenyl-2-acylglycerol + 2 H+ + phosphate | cytosol | - | WP_001309561.1 | -
CDPcholine:1-alkenyl-2-acylglycerol cholinephosphotransferase | 1-Alkenyl-2-acylglycerol + CDPcholine <-> Choline plasmalogen + CMP + H+ | cytosol | - | WP_001296197.1 | -
Acetyl-CoA:1-alkyl-sn-glycero-3-phosphate 2-O-acetyltransferase | 1-alkyl-sn-glycerol 3-phosphate(1-) + Acetyl-CoA + H+ <-> 2-Acetyl-1-alkyl-sn-glycero-3-phosphate + CoA | cytosol | - | A17O_RS08900 or WP_000989429.1 | -
14-methyl-hexa-decanoyl-ACP[acyl-carrier-protein] transferase | 14-methyl-hexa-decanoyl-ACP + CoA <-> acyl carrier protein + fa12coa,Anteiso-C17:0 CoA Anteisoheptadecanoyl-CoA | cytosol | 2.3.1.180 | A17O_RS12535 | -
2-methylbutanoyl-CoA[acyl-carrier-protein] transferase | 2-methylbutanoyl-CoA(4-) + acyl carrier protein <-> 2-methylbutanoyl-ACP,2-methylbutyryl-ACP + CoA | cytosol | 2.3.1.180 | A17O_RS12535 | -
12-methyl-tetra-decanoyl-ACP[acyl-carrier-protein] transferase | 12-methyl-tetra-decanoyl-ACP + CoA <-> acyl carrier protein + fa4coa,Anteiso-C15:0 CoA Anteisopentadecanoyl-CoA | cytosol | 2.3.1.180 | A17O_RS12535 | -
2-methylpropionyl-CoA[acyl-carrier-protein] transferase | acyl carrier protein + isobutyryl-CoA(4-) <-> 2-methylpropionyl-ACP,isobutyryl-ACP + CoA | cytosol | 2.3.1.180 | A17O_RS12535 | -
14-methyl-pentadecanoyl-ACP[acyl-carrier-protein] transferase | 14-methyl-pentadecanoyl-ACP + CoA <-> acyl carrier protein + fa6coa,Iso-C16:0 CoA Isohexadecanoyl-CoA | cytosol | 2.3.1.180 | A17O_RS12535 | -
15-methyl-hexa-decanoyl-ACP[acyl-carrier-protein] transferase | 15-methyl-hexa-decanoyl-ACP + CoA <-> acyl carrier protein + fa11coa, Iso-C17:0 CoA Isoheptadecanoyl-CoA | cytosol | 2.3.1.180 | A17O_RS12535 | -
13-methyl-tetra-decanoyl-ACP[acyl-carrier-protein] transferase | 13-methyl-tetra-decanoyl-ACP + CoA <-> acyl carrier protein + fa3coa,Iso-C15:0 CoA Isopentadecanoyl-CoA | cytosol | 2.3.1.180 | A17O_RS12535 | -
12-methyl-tridecanoyl-ACP[acyl-carrier-protein] transferase | 12-methyl-tridecanoyl-ACP + CoA <-> acyl carrier protein + fa1coa,Iso-C14:0 CoA Isotetradecanoyl-CoA | cytosol | 2.3.1.180 | A17O_RS12535 | -
3-methylbutanoyl-CoA[acyl-carrier-protein] transferase | acyl carrier protein + Isovaleryl-CoA <-> 3-methylbutanoyl-ACP,isovaleryl-ACP + CoA | cytosol | 2.3.1.180 | A17O_RS12535 | -
hexadecanoyl-ACP[acyl-carrier-protein] transferase | CoA + Palmitoyl-ACP (n-C16:0ACP) <-> acyl carrier protein + Palmitoyl-CoA (n-C16:0CoA) | cytosol | 2.3.1.180 | A17O_RS12535 | -
stearyl-ACP[acyl-carrier-protein] transferase | CoA + Octadecanoyl-ACP (n-C18:0ACP) <-> acyl carrier protein + Stearoyl-CoA (n-C18:0CoA) | cytosol | 2.3.1.180 | A17O_RS12535 | -
tetradecanoyl-ACP[acyl-carrier-protein] transferase | CoA + Myristoyl-ACP (n-C14:0ACP) <-> acyl carrier protein + Tetradecanoyl-CoA (n-C14:0CoA) | cytosol | 2.3.1.180 | A17O_RS12535 | -
myristoyl-1-acylglycerol-3-phosphate O-acyltransferase | 1-tetradecanoyl-sn-glycerol 3-phosphate + Tetradecanoyl-CoA (n-C14:0CoA) -> CoA + 1,2-ditetradecanoyl-sn-glycerol 3-phosphate | cytosol | 2.3.1.51 | WP_001309817.1 or A17O_RS01790 or WP_000965722.1 | -
CDP-diacylglycerol synthetase (n-C14:0) | CTP + H+ + 1,2-ditetradecanoyl-sn-glycerol 3-phosphate -> CDP-1,2-ditetradecanoylglycerol + Diphosphate | cytosol | 2.7.7.41 | WP_000922446.1 or A17O_RS17330 or A17O_RS10730 | -
CDP-Diacylglycerol pyrophostatase (n-C14:0) | CDP-1,2-ditetradecanoylglycerol + H2O -> CMP + 2 H+ + 1,2-ditetradecanoyl-sn-glycerol 3-phosphate | cytosol | 3.6.1.26 | A17O_RS20800 or WP_000708998.1 | -
Phosphatidylglycerol synthase (n-C14:0) | CDP-1,2-ditetradecanoylglycerol + Glycerol 3-phosphate -> CMP + H+ + Phosphatidylglycerophosphate (ditetradecanoyl, n-C14:0) | cytosol | 2.7.8.5 | A17O_RS07805 or A17O_RS10735 or WP_001160187.1 | -
phosphatidylglycerol phosphate phosphatase (n-C14:0) | H2O + Phosphatidylglycerophosphate (ditetradecanoyl, n-C14:0) -> Phosphatidylglycerol (ditetradecanoyl, n-C14:0) + phosphate | cytosol | 3.1.3.27 | (WP_000154043.1 or A17O_RS15965) or (WP_001256552.1 or A17O_RS11080) | -
myristoyl-cardiolipin synthase | 2 Phosphatidylglycerol (ditetradecanoyl, n-C14:0) <-> cardiolipin (tetratetradecanoyl, n-C14:0) + Glycerol | cytosol | 2.7.8.- | A17O_RS13965 or A17O_RS11510 | -
palmitoyl-cardiolipin synthase | 2 Phosphatidylglycerol (dihexadecanoyl, n-C16:0) <-> cardiolipin (tetrahexadecanoyl, n-C16:0) + Glycerol | cytosol | 2.7.8.- | A17O_RS13965 or A17O_RS11510 | -
stearoyl-cardiolipin synthase | 2 Phosphatidylglycerol (dioctadecanoyl, n-C18:0) <-> cardiolipin (tetraoctadecanoyl, n-C18:0) + Glycerol | cytosol | 2.7.8.- | A17O_RS11510 or A17O_RS13965 | -
anteisopentadecanoyl-cardiolipin synthase | 2 Phosphatidylglycerol (12-methyl-tetradecanoyl, anteiso-C15) <-> cardiolipin (12-methyl-tetradecanoyl, anteiso-C15) + Glycerol | cytosol | 2.7.8.- | A17O_RS13965 or A17O_RS11510 | -
anteisoheptadecanoyl-cardiolipin synthase | 2 Phosphatidylglycerol (14-methyl-hexadecanoyl, anteiso-C17) <-> cardiolipin (14-methyl-hexadecanoyl, anteiso-C17) + Glycerol | cytosol | 2.7.8.- | A17O_RS11510 or A17O_RS13965 | -
isotetradecanoyl-cardiolipin synthase | 2 Phosphatidylglycerol (12-methyltridecanoyl, iso-C14) <-> cardiolipin (12-methyl-tridecanoyl, iso-C14) + Glycerol | cytosol | 2.7.8.- | A17O_RS13965 or A17O_RS11510 | -
isopentadecanoyl-cardiolipin synthase | 2 Phosphatidylglycerol (13-methyltetradecanoyl, iso-C15) <-> cardiolipin (13-methyl-tetradecanoyl, iso-C15) + Glycerol | cytosol | 2.7.8.- | A17O_RS11510 or A17O_RS13965 | -
isohexadecanoyl-cardiolipin synthase | 2 Phosphatidylglycerol (14-methylpentadecanoyl, iso-C16) <-> cardiolipin (14-methyl-pentadecanoyl, iso-C16) + Glycerol | cytosol | 2.7.8.- | A17O_RS11510 or A17O_RS13965 | -
isoheptadecanoyl-cardiolipin synthase | 2 Phosphatidylglycerol (15-methyl-hexadecanoyl, iso-C17) <-> cardiolipin (15-methyl-hexadecanoyl, iso-C17) + Glycerol | cytosol | 2.7.8.- | A17O_RS13965 or A17O_RS11510 | -
Glycerol dehydrogenase | Glycerol + NAD+ -> glycerone + H+ + NADH | cytosol | 1.1.1.6 | (A17O_RS14850 or A17O_RS20650 or WP_000373992.1) or (A17O_RS14850 or A17O_RS20650 or WP_000373992.1) | -
Glycerol Kinase | ATP + Glycerol -> ADP + Glycerol 3-phosphate + H+ | cytosol | 2.7.1.30 | WP_000136788.1 or A17O_RS20760 | -
glycerol-3-phosphate acyltransferase (C12:0) | Dodecanoyl-ACP (n-C12:0ACP) + Glycerol 3-phosphate -> 1-acyl-sn-glycerol 3-phosphate(2-) + acyl carrier protein | cytosol | 2.3.1.15 | (A17O_RS20155 or WP_001272796.1) or (A17O_RS12545 and A17O_RS01600) | -
1-tetradecanoyl-sn-glycerol 3-phosphate O-acyltransferase (n-C12:0) | 1-acyl-sn-glycerol 3-phosphate(2-) + Dodecanoyl-ACP (n-C12:0ACP) -> acyl carrier protein + 1,2-didodecanoyl-sn-glycerol 3-phosphate | cytosol | 2.3.1.51 | WP_001309817.1 or WP_000965722.1 or A17O_RS01790 | -
CDP-diacylglycerol synthetase (n-C12:0) | CTP + H+ + 1,2-didodecanoyl-sn-glycerol 3-phosphate -> CDP-1,2-didodecanoylglycerol + Diphosphate | cytosol | 2.7.7.41 | WP_000922446.1 or A17O_RS17330 or A17O_RS10730 | -
CDP-Diacylglycerol pyrophostatase (n-C12:0) | CDP-1,2-didodecanoylglycerol + H2O -> CMP + 2 H+ + 1,2-didodecanoyl-sn-glycerol 3-phosphate | cytosol | 3.6.1.26 | A17O_RS20800 or WP_000708998.1 | -
Phosphatidylglycerol synthase (n-C12:0) | CDP-1,2-didodecanoylglycerol + Glycerol 3-phosphate -> CMP + H+ + Phosphatidylglycerophosphate (didodecanoyl, n-C12:0) | cytosol | 2.7.8.5 | A17O_RS10735 or WP_001160187.1 or A17O_RS07805 | -
phosphatidylglycerol phosphate phosphatase (n-C14:0) | H2O + Phosphatidylglycerophosphate (didodecanoyl, n-C12:0) -> Phosphatidylglycerol (didodecanoyl, n-C12:0) + phosphate | cytosol | 3.1.3.27 | (WP_000154043.1 or A17O_RS15965) or (A17O_RS11080 or WP_001256552.1) | -
Phosphatidylserine syntase (n-C12:0) | CDP-1,2-didodecanoylglycerol + L-serine -> CMP + H+ + phosphatidylserine (didodecanoyl, n-C12:0) | cytosol | 2.7.8.8 | A17O_RS04170 | -
Phosphatidylserine decarboxylase (n-C12:0) | H+ + phosphatidylserine (didodecanoyl, n-C12:0) -> CO2 + phosphatidylethanolamine (didodecanoyl, n-C12:0) | cytosol | 4.1.1.65 | A17O_RS19580 | -
Lysophospholipase L1 (2-acylglycerophosphotidate, n-C12:0) | 1-acyl-sn-glycerol 3-phosphate(2-) + H2O -> laurate + Glycerol 3-phosphate + H+ | cytosol | 3.1.1.5 | WP_000487648.1 or A17O_RS21235 | -
glycerol-3-phosphate acyltransferase (C14:0) | Glycerol 3-phosphate + Myristoyl-ACP (n-C14:0ACP) -> 1-tetradecanoyl-sn-glycerol 3-phosphate + acyl carrier protein | cytosol | 2.3.1.15 | (A17O_RS20155 or WP_001272796.1) or (A17O_RS01600 and A17O_RS12545) | -
1-tetradecanoyl-sn-glycerol 3-phosphate O-acyltransferase (n-C14:0) | 1-tetradecanoyl-sn-glycerol 3-phosphate + Myristoyl-ACP (n-C14:0ACP) -> acyl carrier protein + 1,2-ditetradecanoyl-sn-glycerol 3-phosphate | cytosol | 2.3.1.51 | A17O_RS01790 or WP_000965722.1 or WP_001309817.1 | -
Lysophospholipase L1 (2-acylglycerophosphotidate, n-C14:0) | 1-tetradecanoyl-sn-glycerol 3-phosphate + H2O -> Glycerol 3-phosphate + H+ + tetradecanoate (n-C14:0) | cytosol | 3.1.1.5 | WP_000487648.1 or A17O_RS21235 | -
glycerol-3-phosphate acyltransferase (C14:1) | Glycerol 3-phosphate + cis-tetradec-7-enoyl-[acyl-carrier protein] (n-C14:1) -> 1-tetradec-7-enoyl-sn-glycerol 3-phosphate + acyl carrier protein | cytosol | 2.3.1.15 | (A17O_RS20155 or WP_001272796.1) or (A17O_RS01600 and A17O_RS12545) | -
1-tetradec-7-enoyl-sn-glycerol 3-phosphate O-acyltransferase (n-C14:1) | 1-tetradec-7-enoyl-sn-glycerol 3-phosphate + cis-tetradec-7-enoyl-[acyl-carrier protein] (n-C14:1) -> acyl carrier protein + 1,2-ditetradec-7-enoyl-sn-glycerol 3-phosphate | cytosol | 2.3.1.51 | WP_001309817.1 or A17O_RS01790 or WP_000965722.1 | -
CDP-diacylglycerol synthetase (n-C14:1) | CTP + H+ + 1,2-ditetradec-7-enoyl-sn-glycerol 3-phosphate -> CDP-1,2-ditetradec-7-enoylglycerol + Diphosphate | cytosol | 2.7.7.41 | WP_000922446.1 or A17O_RS17330 or A17O_RS10730 | -
CDP-Diacylglycerol pyrophostatase (n-C14:1) | CDP-1,2-ditetradec-7-enoylglycerol + H2O -> CMP + 2 H+ + 1,2-ditetradec-7-enoyl-sn-glycerol 3-phosphate | cytosol | 3.6.1.26 | WP_000708998.1 or A17O_RS20800 | -
Phosphatidylglycerol synthase (n-C14:1) | CDP-1,2-ditetradec-7-enoylglycerol + Glycerol 3-phosphate -> CMP + H+ + Phosphatidylglycerophosphate (ditetradec-7-enoyl, n-C14:1) | cytosol | 2.7.8.5 | A17O_RS07805 or WP_001160187.1 or A17O_RS10735 | -
phosphatidylglycerol phosphate phosphatase (n-C14:1) | H2O + Phosphatidylglycerophosphate (ditetradec-7-enoyl, n-C14:1) -> Phosphatidylglycerol (ditetradec-7-enoyl, n-C14:1) + phosphate | cytosol | 3.1.3.27 | (WP_000154043.1 or A17O_RS15965) or (WP_001256552.1 or A17O_RS11080) | -
Phosphatidylserine syntase (n-C14:1) | CDP-1,2-ditetradec-7-enoylglycerol + L-serine -> CMP + H+ + phosphatidylserine (ditetradec-7-enoyl, n-C14:1) | cytosol | 2.7.8.8 | A17O_RS04170 | -
Phosphatidylserine decarboxylase (n-C14:1) | H+ + phosphatidylserine (ditetradec-7-enoyl, n-C14:1) -> CO2 + phosphatidylethanolamine (ditetradec-7-enoyl, n-C14:1) | cytosol | 4.1.1.65 | A17O_RS19580 | -
Lysophospholipase L1 (2-acylglycerophosphotidate, n-C14:1) | 1-tetradec-7-enoyl-sn-glycerol 3-phosphate + H2O -> Glycerol 3-phosphate + H+ + tetradecenoate (n-C14:1) | cytosol | 3.1.1.5 | WP_000487648.1 or A17O_RS21235 | -
glycerol-3-phosphate acyltransferase (C16:0) | Glycerol 3-phosphate + Palmitoyl-ACP (n-C16:0ACP) -> 1-hexadecanoyl-sn-glycerol 3-phosphate + acyl carrier protein | cytosol | 2.3.1.15 | (A17O_RS20155 or WP_001272796.1) or (A17O_RS12545 and A17O_RS01600) | -
palmitoyl-1-acylglycerol-3-phosphate O-acyltransferase | 1-hexadecanoyl-sn-glycerol 3-phosphate + Palmitoyl-CoA (n-C16:0CoA) -> CoA + 1,2-dihexadecanoyl-sn-glycerol 3-phosphate | cytosol | 2.3.1.51 | WP_001309817.1 or WP_000965722.1 or A17O_RS01790 | -
CDP-diacylglycerol synthetase (n-C16:0) | CTP + H+ + 1,2-dihexadecanoyl-sn-glycerol 3-phosphate -> CDP-1,2-dihexadecanoylglycerol + Diphosphate | cytosol | 2.7.7.41 | A17O_RS17330 or WP_000922446.1 or A17O_RS10730 | -
CDP-Diacylglycerol pyrophostatase (n-C16:0) | CDP-1,2-dihexadecanoylglycerol + H2O -> CMP + 2 H+ + 1,2-dihexadecanoyl-sn-glycerol 3-phosphate | cytosol | 3.6.1.26 | WP_000708998.1 or A17O_RS20800 | -
Phosphatidylglycerol synthase (n-C16:0) | CDP-1,2-dihexadecanoylglycerol + Glycerol 3-phosphate -> CMP + H+ + Phosphatidylglycerophosphate (dihexadecanoyl, n-C16:0) | cytosol | 2.7.8.5 | A17O_RS07805 or WP_001160187.1 or A17O_RS10735 | -
phosphatidylglycerol phosphate phosphatase (n-C16:0) | H2O + Phosphatidylglycerophosphate (dihexadecanoyl, n-C16:0) -> Phosphatidylglycerol (dihexadecanoyl, n-C16:0) + phosphate | cytosol | 3.1.3.27 | (A17O_RS15965 or WP_000154043.1) or (A17O_RS11080 or WP_001256552.1) | -
Phosphatidylserine syntase (n-C16:0) | CDP-1,2-dihexadecanoylglycerol + L-serine -> CMP + H+ + phosphatidylserine (dihexadecanoyl, n-C16:0) | cytosol | 2.7.8.8 | A17O_RS04170 | -
Phosphatidylserine decarboxylase (n-C16:0) | H+ + phosphatidylserine (dihexadecanoyl, n-C16:0) -> CO2 + phosphatidylethanolamine (dihexadecanoyl, n-C16:0) | cytosol | 4.1.1.65 | A17O_RS19580 | -
1-hexadecanoyl-sn-glycerol 3-phosphate O-acyltransferase (n-C16:0) | 1-hexadecanoyl-sn-glycerol 3-phosphate + Palmitoyl-ACP (n-C16:0ACP) -> acyl carrier protein + 1,2-dihexadecanoyl-sn-glycerol 3-phosphate | cytosol | 2.3.1.51 | WP_001309817.1 or A17O_RS01790 or WP_000965722.1 | -
Lysophospholipase L1 (2-acylglycerophosphotidate, n-C16:0) | 1-hexadecanoyl-sn-glycerol 3-phosphate + H2O -> Glycerol 3-phosphate + H+ + Hexadecanoate (n-C16:0) | cytosol | 3.1.1.5 | A17O_RS21235 or WP_000487648.1 | -
glycerol-3-phosphate acyltransferase (C16:1) | Glycerol 3-phosphate + cis-hexadec-9-enoyl-[acyl-carrier protein] (n-C16:1) -> 1-hexadec-9-enoyl-sn-glycerol 3-phosphate + acyl carrier protein | cytosol | 2.3.1.15 | (WP_001272796.1 or A17O_RS20155) or (A17O_RS01600 and A17O_RS12545) | -
1-hexadec-7-enoyl-sn-glycerol 3-phosphate O-acyltransferase (n-C16:1) | 1-hexadec-9-enoyl-sn-glycerol 3-phosphate + cis-hexadec-9-enoyl-[acyl-carrier protein] (n-C16:1) -> acyl carrier protein + 1,2-dihexadec-9-enoyl-sn-glycerol 3-phosphate | cytosol | 2.3.1.51 | A17O_RS01790 or WP_000965722.1 or WP_001309817.1 | -
CDP-diacylglycerol synthetase (n-C16:1) | CTP + H+ + 1,2-dihexadec-9-enoyl-sn-glycerol 3-phosphate -> CDP-1,2-dihexadec-9-enoylglycerol + Diphosphate | cytosol | 2.7.7.41 | WP_000922446.1 or A17O_RS17330 or A17O_RS10730 | -
CDP-Diacylglycerol pyrophostatase (n-C16:1) | CDP-1,2-dihexadec-9-enoylglycerol + H2O -> CMP + 2 H+ + 1,2-dihexadec-9-enoyl-sn-glycerol 3-phosphate | cytosol | 3.6.1.26 | WP_000708998.1 or A17O_RS20800 | -
Phosphatidylglycerol synthase (n-C16:1) | CDP-1,2-dihexadec-9-enoylglycerol + Glycerol 3-phosphate -> CMP + H+ + Phosphatidylglycerophosphate (dihexadec-9-enoyl, n-C16:1) | cytosol | 2.7.8.5 | A17O_RS07805 or A17O_RS10735 or WP_001160187.1 | -
phosphatidylglycerol phosphate phosphatase (n-C16:1) | H2O + Phosphatidylglycerophosphate (dihexadec-9-enoyl, n-C16:1) -> Phosphatidylglycerol (dihexadec-9-enoyl, n-C16:1) + phosphate | cytosol | 3.1.3.27 | (A17O_RS15965 or WP_000154043.1) or (WP_001256552.1 or A17O_RS11080) | -
Phosphatidylserine syntase (n-C16:1) | CDP-1,2-dihexadec-9-enoylglycerol + L-serine -> CMP + H+ + phosphatidylserine (dihexadec-9-enoyl, n-C16:1) | cytosol | 2.7.8.8 | A17O_RS04170 | -
Phosphatidylserine decarboxylase (n-C16:1) | H+ + phosphatidylserine (dihexadec-9-enoyl, n-C16:1) -> CO2 + phosphatidylethanolamine (dihexadec-9enoyl, n-C16:1) | cytosol | 4.1.1.65 | A17O_RS19580 | -
Lysophospholipase L1 (2-acylglycerophosphotidate, n-C16:1) | 1-hexadec-9-enoyl-sn-glycerol 3-phosphate + H2O -> Glycerol 3-phosphate + H+ + Hexadecenoate (n-C16:1) | cytosol | 3.1.1.5 | A17O_RS21235 or WP_000487648.1 | -
glycerol-3-phosphate acyltransferase (C18:0) | Glycerol 3-phosphate + Octadecanoyl-ACP (n-C18:0ACP) -> 1-octadecanoyl-sn-glycerol 3-phosphate + acyl carrier protein | cytosol | 2.3.1.15 | (WP_001272796.1 or A17O_RS20155) or (A17O_RS01600 and A17O_RS12545) | -
stearoyl-1-acylglycerol-3-phosphate O-acyltransferase | 1-octadecanoyl-sn-glycerol 3-phosphate + Stearoyl-CoA (n-C18:0CoA) -> CoA + 1,2-dioctadecanoyl-sn-glycerol 3-phosphate | cytosol | 2.3.1.51 | WP_001309817.1 or WP_000965722.1 or A17O_RS01790 | -
CDP-diacylglycerol synthetase (n-C18:0) | CTP + H+ + 1,2-dioctadecanoyl-sn-glycerol 3-phosphate -> CDP-1,2-dioctadecanoylglycerol + Diphosphate | cytosol | 2.7.7.41 | A17O_RS10730 or WP_000922446.1 or A17O_RS17330 | -
CDP-Diacylglycerol pyrophostatase (n-C18:0) | CDP-1,2-dioctadecanoylglycerol + H2O -> CMP + 2 H+ + 1,2-dioctadecanoyl-sn-glycerol 3-phosphate | cytosol | 3.6.1.26 | WP_000708998.1 or A17O_RS20800 | -
Phosphatidylglycerol synthase (n-C18:0) | CDP-1,2-dioctadecanoylglycerol + Glycerol 3-phosphate -> CMP + H+ + Phosphatidylglycerophosphate (dioctadecanoyl, n-C18:0) | cytosol | 2.7.8.5 | A17O_RS07805 or A17O_RS10735 or WP_001160187.1 | -
phosphatidylglycerol phosphate phosphatase (n-C18:0) | H2O + Phosphatidylglycerophosphate (dioctadecanoyl, n-C18:0) -> Phosphatidylglycerol (dioctadecanoyl, n-C18:0) + phosphate | cytosol | 3.1.3.27 | (A17O_RS15965 or WP_000154043.1) or (A17O_RS11080 or WP_001256552.1) | -
Phosphatidylserine syntase (n-C18:0) | CDP-1,2-dioctadecanoylglycerol + L-serine -> CMP + H+ + phosphatidylserine (dioctadecanoyl, n-C18:0) | cytosol | 2.7.8.8 | A17O_RS04170 | -
Phosphatidylserine decarboxylase (n-C18:0) | H+ + phosphatidylserine (dioctadecanoyl, n-C18:0) -> CO2 + phosphatidylethanolamine (dioctadecanoyl, n-C18:0) | cytosol | 4.1.1.65 | A17O_RS19580 | -
1-octadecanoyl-sn-glycerol 3-phosphate O-acyltransferase (n-C18:0) | 1-octadecanoyl-sn-glycerol 3-phosphate + Octadecanoyl-ACP (n-C18:0ACP) -> acyl carrier protein + 1,2-dioctadecanoyl-sn-glycerol 3-phosphate | cytosol | 2.3.1.51 | WP_001309817.1 or WP_000965722.1 or A17O_RS01790 | -
Lysophospholipase L1 (2-acylglycerophosphotidate, n-C18:0) | 1-octadecanoyl-sn-glycerol 3-phosphate + H2O -> Glycerol 3-phosphate + H+ + octadecanoate (n-C18:0) | cytosol | 3.1.1.5 | WP_000487648.1 or A17O_RS21235 | -
glycerol-3-phosphate acyltransferase (C18:1) | Glycerol 3-phosphate + cis-octadec-11-enoyl-[acyl-carrier protein] (n-C18:1) -> 1-octadec-11-enoyl-sn-glycerol 3-phosphate + acyl carrier protein | cytosol | 2.3.1.15 | (A17O_RS20155 or WP_001272796.1) or (A17O_RS12545 and A17O_RS01600) | -
1-octadec-7-enoyl-sn-glycerol 3-phosphate O-acyltransferase (n-C18:1) | 1-octadec-11-enoyl-sn-glycerol 3-phosphate + cis-octadec-11-enoyl-[acyl-carrier protein] (n-C18:1) -> acyl carrier protein + 1,2-dioctadec-11-enoyl-sn-glycerol 3-phosphate | cytosol | 2.3.1.51 | WP_001309817.1 or A17O_RS01790 or WP_000965722.1 | -
CDP-diacylglycerol synthetase (n-C18:1) | CTP + H+ + 1,2-dioctadec-11-enoyl-sn-glycerol 3-phosphate -> CDP-1,2-dioctadec-11-enoylglycerol + Diphosphate | cytosol | 2.7.7.41 | A17O_RS17330 or WP_000922446.1 or A17O_RS10730 | -
CDP-Diacylglycerol pyrophostatase (n-C18:1) | CDP-1,2-dioctadec-11-enoylglycerol + H2O -> CMP + 2 H+ + 1,2-dioctadec-11-enoyl-sn-glycerol 3-phosphate | cytosol | 3.6.1.26 | A17O_RS20800 or WP_000708998.1 | -
Phosphatidylglycerol synthase (n-C18:1) | CDP-1,2-dioctadec-11-enoylglycerol + Glycerol 3-phosphate -> CMP + H+ + Phosphatidylglycerophosphate (dioctadec-11-enoyl, n-C18:1) | cytosol | 2.7.8.5 | A17O_RS10735 or WP_001160187.1 or A17O_RS07805 | -
phosphatidylglycerol phosphate phosphatase (n-C18:1) | H2O + Phosphatidylglycerophosphate (dioctadec-11-enoyl, n-C18:1) -> Phosphatidylglycerol (dioctadec-11-enoyl, n-C18:1) + phosphate | cytosol | 3.1.3.27 | (WP_000154043.1 or A17O_RS15965) or (A17O_RS11080 or WP_001256552.1) | -
Phosphatidylserine syntase (n-C18:1) | CDP-1,2-dioctadec-11-enoylglycerol + L-serine -> CMP + H+ + phosphatidylserine (dioctadec-11-enoyl, n-C18:1) | cytosol | 2.7.8.8 | A17O_RS04170 | -
Phosphatidylserine decarboxylase (n-C18:1) | H+ + phosphatidylserine (dioctadec-11-enoyl, n-C18:1) -> CO2 + phosphatidylethanolamine (dioctadec-11-enoyl, n-C18:1) | cytosol | 4.1.1.65 | A17O_RS19580 | -
Lysophospholipase L1 (2-acylglycerophosphotidate, n-C18:1) | 1-octadec-11-enoyl-sn-glycerol 3-phosphate + H2O -> Glycerol 3-phosphate + H+ + octadecenoate (n-C18:1) | cytosol | 3.1.1.5 | A17O_RS21235 or WP_000487648.1 | -
anteisopentadecanoyl-glycerol-3-phosphate O-acyltransferase | fa4coa,Anteiso-C15:0 CoA Anteisopentadecanoyl-CoA + Glycerol 3-phosphate + H+ -> 1-anteisopentadecanoyl-sn-glycerol 3-phosphate (12-methyl-tetradecanoyl, anteiso-C15) + CoA | cytosol | 2.3.1.15 | (WP_001272796.1 or A17O_RS20155) or (A17O_RS01600 and A17O_RS12545) | -
anteisopentadecanoyl-1-acylglycerol-3-phosphate O-acyltransferase | 1-anteisopentadecanoyl-sn-glycerol 3-phosphate (12-methyl-tetradecanoyl, anteiso-C15) + fa4coa,Anteiso-C15:0 CoA Anteisopentadecanoyl-CoA -> CoA + H+ + 1,2-dianteisopentadecanoyl-sn-glycerol 3-phosphate (12-methyl-tetradecanoyl, anteiso-C15) | cytosol | 2.3.1.51 | WP_001309817.1 or A17O_RS01790 or WP_000965722.1 | -
anteisopentadecanoyl-phosphatidate cytidylyltransferase | CTP + H+ + 1,2-dianteisopentadecanoyl-sn-glycerol 3-phosphate (12-methyl-tetradecanoyl, anteiso-C15) -> CDP-1,2-dianteisopentadecanoylglycerol (12-methyl-tetradecanoyl, anteiso-C15) + Diphosphate | cytosol | 2.7.7.41 | A17O_RS17330 or WP_000922446.1 or A17O_RS10730 | -
anteisopentadecanoyl-CDPdiacylglycerolsn-glycerol-3-phosphate 3-phosphatidyltransferase | CDP-1,2-dianteisopentadecanoylglycerol (12-methyl-tetradecanoyl, anteiso-C15) + Glycerol 3-phosphate -> CMP + H+ + Phosphatidylglycerophosphate (12-methyl-tetradecanoyl, anteiso-C15) | cytosol | 2.7.8.5 | A17O_RS07805 or A17O_RS10735 or WP_001160187.1 | -
anteisopentadecanoyl-Phosphatidylglycerophosphate phosphohydrolase | H2O + Phosphatidylglycerophosphate (12-methyl-tetradecanoyl, anteiso-C15) -> Phosphatidylglycerol (12-methyl-tetradecanoyl, anteiso-C15) + phosphate | cytosol | 3.1.3.27 | (A17O_RS15965 or WP_000154043.1) or (A17O_RS11080 or WP_001256552.1) | -
anteisopentadecanoyl-CDPdiacylglycerol-serine O-phosphatidyltransferase | CDP-1,2-dianteisopentadecanoylglycerol (12-methyl-tetradecanoyl, anteiso-C15) + L-serine -> CMP + H+ + Phosphatidylserine (12-methyl-tetradecanoyl, anteiso-C15) | cytosol | 2.7.8.8 | A17O_RS04170 | -
anteisopentadecanoyl-phosphatidylserine decarboxylase | H+ + Phosphatidylserine (12-methyl-tetradecanoyl, anteiso-C15) -> CO2 + Phosphatidylethanolamine (12-methyl-tetradecanoyl, anteiso-C15) | cytosol | 4.1.1.65 | A17O_RS19580 | -
anteisoheptadecanoyl-glycerol-3-phosphate O-acyltransferase | fa12coa,Anteiso-C17:0 CoA Anteisoheptadecanoyl-CoA + Glycerol 3-phosphate -> 1-anteisoheptadecanoyl-sn-glycerol 3-phosphate (14-methyl-hexadecanoyl, anteiso-C17) + CoA | cytosol | 2.3.1.15 | (A17O_RS20155 or WP_001272796.1) or (A17O_RS01600 and A17O_RS12545) | -
anteisoheptadecanoyl-1-acylglycerol-3-phosphate O-acyltransferase | 1-anteisoheptadecanoyl-sn-glycerol 3-phosphate (14-methyl-hexadecanoyl, anteiso-C17) + fa12coa,Anteiso-C17:0 CoA Anteisoheptadecanoyl-CoA -> CoA + 1,2-dianteisoheptadecanoyl-sn-glycerol 3-phosphate (14-methyl-hexadecanoyl, anteiso-C17) | cytosol | 2.3.1.51 | WP_000965722.1 or A17O_RS01790 or WP_001309817.1 | -
anteisoheptadecanoyl-phosphatidate cytidylyltransferase | CTP + H+ + 1,2-dianteisoheptadecanoyl-sn-glycerol 3-phosphate (14-methyl-hexadecanoyl, anteiso-C17) -> CDP-1,2-dianteisoheptadecanoylglycerol (14-methyl-hexadecanoyl, anteiso-C17) + Diphosphate | cytosol | 2.7.7.41 | A17O_RS17330 or WP_000922446.1 or A17O_RS10730 | -
anteisoheptadecanoyl-CDPdiacylglycerolsn-glycerol-3-phosphate 3-phosphatidyltransferase | CDP-1,2-dianteisoheptadecanoylglycerol (14-methyl-hexadecanoyl, anteiso-C17) + Glycerol 3-phosphate -> CMP + H+ + Phosphatidylglycerophosphate (14-methyl-hexadecanoyl, anteiso-C17) | cytosol | 2.7.8.5 | A17O_RS07805 or WP_001160187.1 or A17O_RS10735 | -
anteisoheptadecanoyl-Phosphatidylglycerophosphate phosphohydrolase | H2O + Phosphatidylglycerophosphate (14-methyl-hexadecanoyl, anteiso-C17) -> Phosphatidylglycerol (14-methyl-hexadecanoyl, anteiso-C17) + phosphate | cytosol | 3.1.3.27 | (WP_000154043.1 or A17O_RS15965) or (A17O_RS11080 or WP_001256552.1) | -
anteisoheptadecanoyl-CDPdiacylglycerol-serine O-phosphatidyltransferase | CDP-1,2-dianteisoheptadecanoylglycerol (14-methyl-hexadecanoyl, anteiso-C17) + L-serine -> CMP + H+ + Phosphatidylserine (14-methyl-hexadecanoyl, anteiso-C17) | cytosol | 2.7.8.8 | A17O_RS04170 | -